Glycolysis / Gluconeogenesis in Rhodoferax saidenbachensis
Subsystem of KBase model GCF_001955715.1, a genome-scale metabolic model of Rhodoferax saidenbachensis. It holds 18 reactions and 27 genes.
The model file names no subsystems; reactions are grouped by the subsystem or pathway that their identifiers have in BiGG, VMH, KEGG or MetaCyc, so a group may be only a fragment of its pathway.

1. D-Glyceraldehyde-3-phosphate:NAD+ oxidoreductase(phosphorylating), EC 1.2.1.12, 1.2.1.59
   NAD + Phosphate + Glyceraldehyde3-phosphate <=> NADH + H+ + 1,3-Bisphospho-D-glycerate  (cytosol)
   Genes: RS694_RS19880
   KEGG R01061

2. ATP:3-phospho-D-glycerate 1-phosphotransferase, EC 2.7.2.3
   ATP + 3-Phosphoglycerate <=> ADP + 1,3-Bisphospho-D-glycerate  (cytosol)
   Genes: RS694_RS19215
   KEGG R01512

3. GTP:oxaloacetate carboxy-lyase (adding GTP;phosphoenolpyruvate-forming), EC 4.1.1.32
   Oxaloacetate + GTP => CO2 + GDP + Phosphoenolpyruvate  (cytosol)
   Genes: RS694_RS01005
   KEGG R00431

4. ATP:pyruvate 2-O-phosphotransferase, EC 2.7.1.40
   ATP + Pyruvate <=> ADP + Phosphoenolpyruvate + H+  (cytosol)
   Genes: RS694_RS19200
   KEGG R00200

5. 2-phospho-D-glycerate hydro-lyase (phosphoenolpyruvate-forming), EC 4.2.1.11
   2-Phospho-D-glycerate <=> H2O + Phosphoenolpyruvate  (cytosol)
   Genes: RS694_RS13570
   KEGG R00658

6. (S)-Lactate:NAD+ oxidoreductase, EC 1.1.1.27
   NAD + L-Lactate <=> NADH + Pyruvate + H+  (cytosol)
   Genes: RS694_RS14935
   KEGG R00703

7. pyruvate:thiamin diphosphate acetaldehydetransferase (decarboxylating), EC 1.2.4.1, 2.2.1.6, 4.1.1.1
   Pyruvate + TPP + H+ => CO2 + 2-Hydroxyethyl-ThPP  (cytosol)
   Genes: (RS694_RS07570 and RS694_RS07565) or RS694_RS11720
   KEGG R00014

8. 2-(alpha-Hydroxyethyl)thiamine diphosphate:lipoamide, EC 1.2.4.1
   Lipoamide + 2-Hydroxyethyl-ThPP <=> TPP + S-Acetyldihydrolipoamide  (cytosol)
   Genes: RS694_RS11720
   KEGG R03270

9. acetyl-CoA:enzyme N6-(dihydrolipoyl)lysine S-acetyltransferase, EC 2.3.1.12
   Acetyl-CoA + Dihydrolipoamide <=> CoA + S-Acetyldihydrolipoamide  (cytosol)
   Genes: RS694_RS11715
   KEGG R02569

10. D-glyceraldehyde-3-phosphate aldose-ketose-isomerase, EC 5.3.1.1
   Glyceraldehyde3-phosphate <=> Glycerone-phosphate  (cytosol)
   Genes: RS694_RS06400 and RS694_RS13965
   KEGG R01015

11. 2-Phospho-D-glycerate 2,3-phosphomutase, EC 5.4.2.1, 5.4.2.11, 5.4.2.12
   2-Phospho-D-glycerate <=> 3-Phosphoglycerate  (cytosol)
   Genes: RS694_RS15770
   KEGG R01518

12. Ethanol:NAD+ oxidoreductase, EC 1.1.1.1, 1.1.1.71
   NAD + Ethanol <=> NADH + H+ + Acetaldehyde  (cytosol)
   Genes: RS694_RS02955 and RS694_RS10770 and RS694_RS15405 and RS694_RS06075 and RS694_RS10575
   KEGG R00754

13. Acetaldehyde:NAD+ oxidoreductase, EC 1.2.1.3, 1.2.1.5
   H2O + NAD + Acetaldehyde => NADH + Acetate + 2 H+  (cytosol)
   Genes: RS694_RS08970 and RS694_RS18955 and RS694_RS00240 and RS694_RS16635
   KEGG R00710

14. Acetate:CoA ligase (AMP-forming), EC 6.2.1.1
   ATP + CoA + Acetate <=> PPi + AMP + Acetyl-CoA + H+  (cytosol)
   Genes: RS694_RS07695 and RS694_RS05140
   KEGG R00235

15. alpha-D-Glucose 1-phosphate 1,6-phosphomutase, EC 5.4.2.2, 5.4.2.5
   Glucose-1-phosphate <=> D-glucose-6-phosphate  (cytosol)
   Genes: RS694_RS05485
   KEGG R08639

16. alpha-D-Glucose 6-phosphate ketol-isomerase, EC 5.1.3.15, 5.3.1.9
   D-glucose-6-phosphate <=> beta-D-Glucose 6-phosphate  (cytosol)
   Genes: RS694_RS04090
   KEGG R02739

17. beta-D-Glucose 6-phosphate ketol-isomerase, EC 5.3.1.9
   beta-D-Glucose 6-phosphate <=> D-fructose-6-phosphate  (cytosol)
   Genes: RS694_RS04090
   KEGG R03321

18. D-glucose 1-epimerase, EC 5.1.3.3
   D-Glucose <=> beta-D-Glucose  (cytosol)
   Genes: RS694_RS00950
   KEGG R01602

Genes: RS694_RS11720, RS694_RS19200, RS694_RS19880, RS694_RS08970, RS694_RS18955, RS694_RS00240, RS694_RS16635, RS694_RS01005, RS694_RS04090, RS694_RS14935, RS694_RS06400, RS694_RS13965, RS694_RS11715, RS694_RS19215, RS694_RS15770, RS694_RS02955, RS694_RS10770, RS694_RS15405, RS694_RS06075, RS694_RS10575, RS694_RS07570, RS694_RS07565, RS694_RS13570, RS694_RS07695, RS694_RS05140, RS694_RS05485, RS694_RS00950